Path2Models BMID000000140567: Ascorbate and aldarate metabolism
Organism: Mycoplasma hyopneumoniae (strain 232)
6 reactions and 13 genes.
The model assigns no subsystems; reactions are grouped by the KEGG pathway of their KEGG reaction, so a group may be only a fragment of its pathway. Arrows are two-way because the pipeline did not curate directions.

1. R07671 (MNXR60472_i), EC 2.7.1.69
   ascorbate + Protein N(pi)-phospho-L-histidine <=> Protein histidine + L-ascorbate-6-phosphate  (intracellular)
   Genes: mhp386 or mhp387 or mhp388 or mhp571 or mhp572 or mhp573

2. L-ribulose-5-phosphate 4-epimerase (MNXR4588_i), EC 5.1.3.4
   D-xylulose 5-phosphate(2-) <=> L-ribulose 5-phosphate(2-)  (intracellular)
   Genes: mhp439 or MetaCyc_GH8B_461_MONOMER

3. L-ribulose-5-phosphate 3-epimerase (MNXR5347_i), EC 5.-.-.-, 5.1.3.1, 5.1.3.22
   L-xylulose 5-phosphate(2-) <=> L-ribulose 5-phosphate(2-)  (intracellular)
   Genes: mhp440 or MetaCyc_GH8B_462_MONOMER

4. 3-dehydro-L-gulonate-6-phosphate carboxy-lyase (MNXR3177_i), EC 4.1.1.85
   H(+) + 3-dehydro-L-gulonate 6-phosphate <=> L-xylulose 5-phosphate(2-) + CO(2)  (intracellular)
   Genes: mhp441 or MetaCyc_GH8B_463_MONOMER

5. 3-Dehydro-L-gulonate:NAD+ 2-oxidoreductase (MNXR1722_i), EC 1.1.1.130
   H(+) + NADH(2-) + 2,3-diketogulonate <=> 3-dehydro-L-gulonate + NAD(+)  (intracellular)

6. ATP:3-dehydro-L-gulonate 6-phosphotransferase (MNXR165_i), EC 2.7.1.53
   H(+) + 3-dehydro-L-gulonate 6-phosphate + ADP <=> ATP + 3-dehydro-L-gulonate  (intracellular)
   Genes: MetaCyc_GH8B_391_MONOMER